Folate biosynthesis in Parasutterella excrementihominis YIT 11859
Subsystem of 762966.3 (emmamglass/ProbioticsAndWomensHealth), a genome-scale metabolic model of Parasutterella excrementihominis YIT 11859. It holds 14 reactions and 11 genes.
The model file names no subsystems; reactions are grouped by the subsystem or pathway that their identifiers have in BiGG, VMH, KEGG or MetaCyc, so a group may be only a fragment of its pathway.
The model names genes by KEGG entries, such as bbay:A4V04_04835. These are probably homologs, not this organism's own genes.

1. 7-carboxy-7-carbaguanine:ammonia ligase (ADP-forming) (rxn16824_c), EC 6.3.4.20
   2-amino-4-oxo-4,7-dihydro-3H-pyrrolo[2,3-d]pyrimidine-5-carboxylate + ATP + NH3 -> 7-Cyano-7-deazaguanine + H2O + ADP + Phosphate + H+  (cytosol)
   Genes: bbay:A4V04_04835

2. Molybdenum Cofactor Biosynthesis Protein 1 (rxn24829_c), EC 4.1.99.18
   H2O + GTP -> 8-amino-2,12,12-trihydroxy-4,4a,5a,6,9,10,11,11a,12,12a-decahydro-[1,3,2]dioxaphosphinino[4',5':5,6]pyrano[3,2-g]pteridine 2-oxide + PPi + H+  (cytosol)
   Genes: bbay:A4V04_04795

3. Gtp 8,9-Hydrolase (rxn00302_c), EC 3.5.4.16
   H2O + GTP -> Formamidopyrimidine nucleoside triphosphate + H+  (cytosol)
   Genes: bbay:A4V04_11010 or fva:FV113G1_34140

4. Formamidopyrimidine Nucleoside Triphosphate Amidohydrolase (rxn03419_c), EC 3.5.4.16
   H2O + Formamidopyrimidine nucleoside triphosphate <-> 2,5-Diaminopyrimidine nucleoside triphosphate + Formate + H+  (cytosol)
   Genes: bbay:A4V04_11010 or fva:FV113G1_34140

5. 2,5-Diaminopyrimidine Nucleoside Triphosphate Mutase (rxn03421_c), EC 3.5.4.16
   2,5-Diaminopyrimidine nucleoside triphosphate <-> 2,5-Diamino-6-(5'-triphosphoryl-3',4'-trihydroxy-2'-oxopentyl)- amino-4-oxopyrimidine  (cytosol)
   Genes: bbay:A4V04_11010 or fva:FV113G1_34140

6. 2-Amino-4-Hydroxy-6-(Erythro-1,2,3-Trihydroxypropyl) Dihydropteridine Triphosphate Hydrolase (rxn03174_c), EC 3.5.4.16
   2,5-Diamino-6-(5'-triphosphoryl-3',4'-trihydroxy-2'-oxopentyl)- amino-4-oxopyrimidine -> 7,8-Dihydroneopterin 3'-triphosphate + H2O  (cytosol)
   Genes: bbay:A4V04_11010 or fva:FV113G1_34140

7. 2-Amino-4-Hydroxy-6-(Erythro-1,2,3-Trihydroxypropyl) Dihydropteridine Triphosphate Phosphohydrolase (Alkaline Optimum) (rxn03167_c), EC 3.1.3.1
   3 H2O + 7,8-Dihydroneopterin 3'-triphosphate -> 3 Phosphate + 2 H+ + Dihydroneopterin  (cytosol)
   Genes: llm:llmg_1854

8. Dihydroneopterin Aldolase (rxn30368_c), EC 4.1.2.25
   Dihydroneopterin <-> Glycolaldehyde + 6-hydroxymethyl dihydropterin  (cytosol)
   Genes: bgu:KS03_736

9. 2-Amino-4-hydroxy-6-hydroxymethyl-7,8-dihydropteridine:4- (rxn30369_c), EC 2.5.1.15
   6-hydroxymethyl dihydropterin + ABEE <-> H2O + Dihydropteroate  (cytosol)
   Genes: bbay:A4V04_12885

10. 7,8-dihydrofolate synthetase (rxn19488_c), EC 6.3.2.12, 6.3.2.17
   ATP + L-Glutamate + Dihydropteroate -> ADP + Phosphate + H+ + Dihydrofolate  (cytosol)
   Genes: bbay:A4V04_03495 or erm:EYR00_09860

11. 2-amino-4-hydroxy-6-hydroxymethyldihydropteridine diphosphokinase (rxn30396_c), EC 2.7.6.3
   ATP + 6-hydroxymethyl dihydropterin <-> AMP + 2 H+ + 2-Amino-4-hydroxy-6-hydroxymethyl-7-8-dihydropteridinediphosphate  (cytosol)
   Genes: bbay:A4V04_07455

12. (2-amino-4-hydroxy-7,8-dihydropteridin-6-yl)methyl-diphosphate:4-aminobenzoate 2-amino-4-hydroxydihydropteridine-6-methenyltransferase (rxn30380_c), EC 2.5.1.15
   ABEE + 2-Amino-4-hydroxy-6-hydroxymethyl-7-8-dihydropteridinediphosphate -> Dihydropteroate + PPi  (cytosol)
   Genes: bbay:A4V04_12885

13. 2-Amino-4-Hydroxy-6-(Erythro-1,2,3-Trihydroxypropyl) Dihydropteridine Triphosphate Lyase (rxn02986_c), EC 4.2.3.12
   7,8-Dihydroneopterin 3'-triphosphate <-> Triphosphate + 6-Pyruvoyltetrahydropterin  (cytosol)
   Genes: amij:EQM06_07510

14. 7,8-Dihydroneopterin 3'-Triphosphate Acetaldehyde-Lyase (6-Carboxy-5,6,7,8-Tetrahydropterin And Triphosphate-Forming) (rxn16806_c), EC 4.1.2.50
   H2O + 7,8-Dihydroneopterin 3'-triphosphate <-> 2-amino-4-oxo-3,4,5,6,7,8-hexahydropteridine-6-carboxylate + H+ + Acetaldehyde + Triphosphate  (cytosol)
   Genes: amij:EQM06_07510